One subsystem of AGORA2 Klebsiella oxytoca 10 5245, a genome-scale metabolic model of Klebsiella oxytoca 10 5245, version 2.01: 30 reactions and 21 genes.
Reactions are grouped by the subsystem they have in other AGORA2 strains.

1. 3-deoxy-D-manno-octulosonic-acid 8-phosphate synthease, reversible, EC 2.5.1.55
   D-Arabinose 5-phosphate + Water + Phosphoenolpyruvate ⇌ 3-Deoxy-D-manno-octulosonate 8-phosphate + hydrogenphosphate  (cytoplasm)
   Genes: HMPREF9689_RS15155

2. 3-deoxy-manno-octulosonate-8-phosphatase, EC 3.1.3.45
   Water + 3-Deoxy-D-manno-octulosonate 8-phosphate → 3-Deoxy-D-manno-2-octulosonate + hydrogenphosphate  (cytoplasm)
   Genes: HMPREF9689_RS06925

3. 3-deoxy-manno-octulosonate cytidylyltransferase, EC 2.7.7.38
   CTP + 3-Deoxy-D-manno-2-octulosonate → CMP-3-deoxy-D-manno-octulosonate + Diphosphate  (cytoplasm)
   Genes: HMPREF9689_RS21505

4. 3-deoxy-D-manno-octulosonic acid transferase, EC 2.4.99.13
   CMP-3-deoxy-D-manno-octulosonate + KDO-lipid IV(A) ⇌ CMP + proton + KDO(2)-lipid IV(A)  (cytoplasm)
   Genes: HMPREF9689_RS05055

5. Endotoxin Synthesis (lauroyl transferase), EC 2.3.1.-
   Dodecanoyl-ACP (n-C12:0ACP) + KDO(2)-lipid IV(A) → acyl carrier protein + KDO(2)-lipid IV(A) with laurate  (cytoplasm)
   Genes: HMPREF9689_RS20100 or HMPREF9689_RS20565 or HMPREF9689_RS14515

6. Endotoxin Synthesis (myristoyl transferase), EC 2.3.1.-
   KDO(2)-lipid IV(A) with laurate + Myristoyl-ACP (n-C14:0ACP) → acyl carrier protein + KDO(2)-lipid (A)  (cytoplasm)

7. heptosyltransferase I (LPS core synthesis), EC 2.4.1.-
   ADP-L-glycero-D-manno-heptose + KDO(2)-lipid (A) → ADP + proton + heptosyl-kdo2-lipidA  (cytoplasm)
   Genes: HMPREF9689_RS05100

8. heptosyltransferase II (LPS core synthesis), EC 2.4.1.-
   ADP-L-glycero-D-manno-heptose + heptosyl-kdo2-lipidA → ADP + proton + heptosyl-heptosyl-kdo2-lipidA  (cytoplasm)
   Genes: HMPREF9689_RS05105

9. LPS heptose kinase I (LPS core synthesis), EC 2.7.1.166
   ATP + heptosyl-heptosyl-kdo2-lipidA → ADP + proton + phospho-heptosyl-heptosyl-kdo2-lipidA  (cytoplasm)

10. heptosyltransferase III (LPS core synthesis), EC 2.4.1.-
   ADP-L-glycero-D-manno-heptose + phospho-heptosyl-heptosyl-kdo2-lipidA → ADP + proton + heptosyl-phospho-heptosyl-heptosyl-kdo2-lipidA  (cytoplasm)
   Genes: HMPREF9689_RS05075

11. LPS heptose kinase II (LPS core synthesis), EC 2.7.1.167
   ATP + heptosyl-phospho-heptosyl-heptosyl-kdo2-lipidA → ADP + proton + phospho-heptosyl-phospho-heptosyl-heptosyl-kdo2-lipidA  (cytoplasm)

12. 3-deoxy-D-manno-octulosonic acid transferase III (LPS core biosynthesis), EC 2.4.99.12
   CMP-3-deoxy-D-manno-octulosonate + phospho-heptosyl-phospho-heptosyl-heptosyl-kdo2-lipidA → CMP + proton + kdo-phospho-heptosyl-phospho-heptosyl-heptosyl-kdo2-lipidA  (cytoplasm)
   Genes: HMPREF9689_RS05095

13. rhamnosyltransferase I (LPS core biosynthesis), EC 2.4.1.-
   dTDP-L-rhamnose + kdo-phospho-heptosyl-phospho-heptosyl-heptosyl-kdo2-lipidA → dTDP + proton + inner core oligosaccharide lipid A (E coli)  (cytoplasm)

14. glucosyltransferase I (LPS core synthesis), EC 2.4.1.-
   inner core oligosaccharide lipid A (E coli) + UDPglucose → glucosyl-inner core oligosaccharide lipid A + proton + UDP  (cytoplasm)
   Genes: HMPREF9689_RS05070

15. galactosyltransferase I (LPS core synthesis), EC 2.4.1.-
   glucosyl-inner core oligosaccharide lipid A + UDPglucose → galactosyl-glucosyl-inner core oligosaccharide lipid A + proton + UDP  (cytoplasm)

16. glucosyltransferase II (LPS core synthesis), EC 2.4.1.-
   galactosyl-glucosyl-inner core oligosaccharide lipid A + UDPglucose → glucosyl-galactosyl-glucosyl-inner core oligosaccharide lipid A + proton + UDP  (cytoplasm)

17. glucosyltransferase III (LPS core synthesis), EC 2.4.1.-
   glucosyl-galactosyl-glucosyl-inner core oligosaccharide lipid A + UDPglucose → glucosyl-glucosyl-galactosyl-glucosyl-inner core oligosaccharide lipid A + proton + UDP  (cytoplasm)

18. heptosyltransferase IV (LPS core synthesis), EC 2.4.1.56
   ADP-L-glycero-D-manno-heptose + glucosyl-glucosyl-galactosyl-glucosyl-inner core oligosaccharide lipid A → ADP + core oligosaccharide lipid A + proton  (cytoplasm)

19. 3-deoxy-D-manno-octulosonic acid transferase, EC 2.4.99.12
   CMP-3-deoxy-D-manno-octulosonate + 2,3,23-Tetrakis(beta-hydroxymyristoyl)-D-glucosaminyl-1,6-beta-D-glucosamine 1,4-bisphosphate → CMP + proton + KDO-lipid IV(A)  (cytoplasm)
   Genes: HMPREF9689_RS05055

20. sedoheptulose 7-phosphate isomerase (reversible), EC 5.3.1.-
   Sedoheptulose 7-phosphate ⇌ D-Glycero-D-manno-heptose 7-phosphate  (cytoplasm)

21. D-glycero-D-manno-heptose 7-phosphate kinase, EC 2.7.1.167, 2.7.7.70
   ATP + D-Glycero-D-manno-heptose 7-phosphate → ADP + D-Glycero-D-manno-heptose 1,7-bisphosphate + proton  (cytoplasm)

22. D-glycero-D-manno-heptose 1,7-bisphosphate phosphatase, EC 3.1.3.82, 3.1.3.83
   D-Glycero-D-manno-heptose 1,7-bisphosphate + Water → D-Glycero-D-manno-heptose 1-phosphate + hydrogenphosphate  (cytoplasm)
   Genes: HMPREF9689_RS26025

23. D-glycero-D-manno-hepose 1-phosphate adenyltransferase, EC 2.7.1.167, 2.7.7.70
   ATP + D-Glycero-D-manno-heptose 1-phosphate + proton → ADP-D-glycero-D-manno-heptose + Diphosphate  (cytoplasm)

24. ADP-D-glycero-D-manno-heptose epimerase, EC 5.1.3.20
   ADP-D-glycero-D-manno-heptose → ADP-L-glycero-D-manno-heptose  (cytoplasm)
   Genes: HMPREF9689_RS05110

25. dTDP-4-dehydrorhamnose reductase, reversible, EC 1.1.1.133
   dTDP-4-dehydro-6-deoxy-L-mannose(2-) + proton + Nicotinamide adenine dinucleotide phosphate - reduced ⇌ dTDP-L-rhamnose + Nicotinamide adenine dinucleotide phosphate  (cytoplasm)
   Genes: HMPREF9689_RS13745

26. UDP-3-O-acetylglucosamine deacetylase, EC 3.5.1.108
   Water + UDP-3-O-(3-hydroxytetradecanoyl)-N-acetylglucosamine → Acetate + UDP-3-O-(3-hydroxytetradecanoyl)-D-glucosamine  (cytoplasm)
   Genes: HMPREF9689_RS08240 or HMPREF9689_RS26645

27. UDP-3-O-(3-hydroxymyristoyl)glucosamine acyltransferase, EC 2.3.1.191
   (R)-3-Hydroxytetradecanoyl-[acyl-carrier protein] + UDP-3-O-(3-hydroxytetradecanoyl)-D-glucosamine → acyl carrier protein + proton + UDP-2,3-bis(3-hydroxytetradecanoyl)glucosamine  (cytoplasm)
   Genes: HMPREF9689_RS26140

28. Lipid A disaccaride synthase, EC 2.4.1.182
   2,3-Bis(3-hydroxytetradecanoyl)-beta-D-glucosaminyl 1-phosphate + UDP-2,3-bis(3-hydroxytetradecanoyl)glucosamine → proton + Lipid A Disaccharide + UDP  (cytoplasm)
   Genes: HMPREF9689_RS26125

29. Tetraacyldisaccharide 4kinase, EC 2.7.1.130
   ATP + Lipid A Disaccharide → ADP + proton + 2,3,23-Tetrakis(beta-hydroxymyristoyl)-D-glucosaminyl-1,6-beta-D-glucosamine 1,4-bisphosphate  (cytoplasm)
   Genes: HMPREF9689_RS21520

30. UDP-sugar hydrolase, EC 3.6.1.45
   Water + UDP-2,3-bis(3-hydroxytetradecanoyl)glucosamine → 2 proton + 2,3-Bis(3-hydroxytetradecanoyl)-beta-D-glucosaminyl 1-phosphate + UMP  (cytoplasm)
   Genes: HMPREF9689_RS24330

Subsystem: Lipopolysaccharide biosynthesis